glycine biosynthesis II in an organism or community that the file does not name
Subsystem of output_pathwaytools_IAI1 (PaulineGHG/aucomana), a genome-scale metabolic model of an organism or community that the file does not name. It holds 3 reactions and 3 genes.

reaction | equation | compartment | EC | gene rule | PMID
aminomethyltransferase, tetrahydrofolate-dependent | glycine + H+ + a [glycine-cleavage complex H protein] N6-[(R)-lipoyl]-L-lysine ⇌ a [glycine-cleavage complex H protein] N6-aminomethyldihydrolipoyl-L-lysine + CO2 | cytosol | - | (ECIAI1_3022) or (ECIAI1_3024) | -
aminomethyltransferase, tetrahydrofolate-dependent | a [glycine-cleavage complex H protein] N6-aminomethyldihydrolipoyl-L-lysine + a tetrahydrofolate ⇌ a [glycine-cleavage complex H protein] N6-dihydrolipoyl-L-lysine + a 5,10-methylenetetrahydrofolate + ammonium | cytosol | - | (ECIAI1_3022) or (ECIAI1_3024) | -
lipoamide dehydrogenase, E3 component is part of three enzyme complexes | a [glycine-cleavage complex H protein] N6-dihydrolipoyl-L-lysine + NAD+ ⇌ a [glycine-cleavage complex H protein] N6-[(R)-lipoyl]-L-lysine + NADH + H+ | cytosol | - | (ECIAI1_3022) or (ECIAI1_3024) or (ECIAI1_0114) | -

Genes: ECIAI1_3022, ECIAI1_3024, ECIAI1_0114